Purine metabolism - Brucella anthropi ATCC 49188
KEGG pathway oan00230
Organism: Brucella anthropi ATCC 49188 (Prokaryotes > Bacteria > Alphaproteobacteria > Brucella)
The steps and any description are KEGG's general ones. This genome's genes are matched to them by orthology.
Class: Metabolism > Nucleotide metabolism

[De novo purine biosynthesis, PRPP + glutamine => IMP (module M00048, complete in this genome)]
Step 1: 5-Phospho-alpha-D-ribose 1-diphosphate + L-Glutamine => 5-Phosphoribosylamine. 5-Phosphoribosylamine + Diphosphate + L-Glutamate <=> L-Glutamine + 5-Phospho-alpha-D-ribose 1-diphosphate + H2O (R01072, EC 2.4.2.14). Catalysed by amidophosphoribosyltransferase: Oant_0560.
Step 2: 5-Phosphoribosylamine => 5'-Phosphoribosylglycinamide. ATP + 5-Phosphoribosylamine + Glycine <=> ADP + Orthophosphate + 5'-Phosphoribosylglycinamide (R04144, EC 6.3.4.13). Catalysed by phosphoribosylamine---glycine ligase: Oant_0529.
Step 3: 5'-Phosphoribosylglycinamide => 5'-Phosphoribosyl-N-formylglycinamide. 10-Formyltetrahydrofolate + 5'-Phosphoribosylglycinamide <=> Tetrahydrofolate + 5'-Phosphoribosyl-N-formylglycinamide (R04325, EC 2.1.2.2). Catalysed by phosphoribosylglycinamide formyltransferase 1: Oant_2577.
Step 4: 5'-Phosphoribosyl-N-formylglycinamide => 2-(Formamido)-N1-(5'-phosphoribosyl)acetamidine. ATP + 5'-Phosphoribosyl-N-formylglycinamide + L-Glutamine + H2O <=> ADP + Orthophosphate + 2-(Formamido)-N1-(5'-phosphoribosyl)acetamidine + L-Glutamate (R04463, EC 6.3.5.3). Catalysed by phosphoribosylformylglycinamidine synthase subunit PurS: Oant_2383; phosphoribosylformylglycinamidine synthase subunit PurQ / glutaminase: Oant_2384; phosphoribosylformylglycinamidine synthase subunit PurL: Oant_2389.
Step 5: 2-(Formamido)-N1-(5'-phosphoribosyl)acetamidine => Aminoimidazole ribotide. ATP + 2-(Formamido)-N1-(5'-phosphoribosyl)acetamidine <=> ADP + Orthophosphate + Aminoimidazole ribotide (R04208, EC 6.3.3.1). Catalysed by phosphoribosylformylglycinamidine cyclo-ligase: Oant_2576.
Step 6: Aminoimidazole ribotide => 5-Carboxyamino-1-(5-phospho-D-ribosyl)imidazole. ATP + Aminoimidazole ribotide + HCO3- <=> ADP + Orthophosphate + 5-Carboxyamino-1-(5-phospho-D-ribosyl)imidazole (R07404, EC 6.3.4.18). Catalysed by 5-(carboxyamino)imidazole ribonucleotide synthase: Oant_1168.
Step 7: 5-Carboxyamino-1-(5-phospho-D-ribosyl)imidazole <=> 1-(5-Phospho-D-ribosyl)-5-amino-4-imidazolecarboxylate (R07405, EC 5.4.99.18). Catalysed by 5-(carboxyamino)imidazole ribonucleotide mutase: Oant_1169.
Step 8: 1-(5-Phospho-D-ribosyl)-5-amino-4-imidazolecarboxylate <=> 1-(5'-Phosphoribosyl)-5-amino-4-(N-succinocarboxamide)-imidazole. ATP + 1-(5-Phospho-D-ribosyl)-5-amino-4-imidazolecarboxylate + L-Aspartate <=> ADP + Orthophosphate + 1-(5'-Phosphoribosyl)-5-amino-4-(N-succinocarboxamide)-imidazole (R04591, EC 6.3.2.6). Catalysed by phosphoribosylaminoimidazole-succinocarboxamide synthase: Oant_2382.
Step 9: 1-(5'-Phosphoribosyl)-5-amino-4-(N-succinocarboxamide)-imidazole <=> 1-(5'-Phosphoribosyl)-5-amino-4-imidazolecarboxamide. 1-(5'-Phosphoribosyl)-5-amino-4-(N-succinocarboxamide)-imidazole <=> Fumarate + 1-(5'-Phosphoribosyl)-5-amino-4-imidazolecarboxamide (R04559, EC 4.3.2.2). Catalysed by adenylosuccinate lyase: Oant_2377.
Step 10: 1-(5'-Phosphoribosyl)-5-amino-4-imidazolecarboxamide => 1-(5'-Phosphoribosyl)-5-formamido-4-imidazolecarboxamide. 10-Formyltetrahydrofolate + 1-(5'-Phosphoribosyl)-5-amino-4-imidazolecarboxamide <=> Tetrahydrofolate + 1-(5'-Phosphoribosyl)-5-formamido-4-imidazolecarboxamide (R04560, EC 2.1.2.3). Catalysed by phosphoribosylaminoimidazolecarboxamide formyltransferase / IMP cyclohydrolase: Oant_1087.
Step 11: 1-(5'-Phosphoribosyl)-5-formamido-4-imidazolecarboxamide <=> IMP. IMP + H2O <=> 1-(5'-Phosphoribosyl)-5-formamido-4-imidazolecarboxamide (R01127, EC 3.5.4.10). Catalysed by phosphoribosylaminoimidazolecarboxamide formyltransferase / IMP cyclohydrolase: Oant_1087.

[Adenine ribonucleotide degradation, AMP => Urate (module M00958, complete in this genome)]
Step 1: AMP => IMP. Reaction R00181. No gene is listed for this step.
Step 2: IMP => Inosine. IMP + H2O <=> Inosine + Orthophosphate (R01126, EC 3.1.3.5). Catalysed by 5'/3'-nucleotidase: Oant_2341.
Step 3: From the substrate of step 1: AMP => Adenosine. AMP + H2O <=> Adenosine + Orthophosphate (R00183, EC 3.1.3.5). Catalysed by 5'/3'-nucleotidase: Oant_2341.
Step 4: Adenosine => Inosine. Adenosine + H2O <=> Inosine + Ammonia (R01560, EC 3.5.4.4). Catalysed by purine-nucleoside/S-methyl-5'-thioadenosine phosphorylase / adenosine deaminase: Oant_1637.
Step 5: Inosine <=> Hypoxanthine. Inosine + Orthophosphate <=> Hypoxanthine + alpha-D-Ribose 1-phosphate (R01863, EC 2.4.2.1). Catalysed by purine-nucleoside/S-methyl-5'-thioadenosine phosphorylase / adenosine deaminase: Oant_1637.
Step 6: Hypoxanthine => Xanthine. Hypoxanthine + NAD+ + H2O <=> Xanthine + NADH + H+ (R01768, EC 1.17.1.4). Catalysed by xanthine dehydrogenase small subunit: Oant_0451; xanthine dehydrogenase large subunit: Oant_0452.
Step 7: Xanthine => Urate. Xanthine + NAD+ + H2O <=> Urate + NADH + H+ (R02103, EC 1.17.1.4). Catalysed by xanthine dehydrogenase small subunit: Oant_0451; xanthine dehydrogenase large subunit: Oant_0452.

[Guanine ribonucleotide biosynthesis, IMP => GDP,GTP (module M00050, complete in this genome)]
Step 1: IMP => Xanthosine 5'-phosphate. IMP + NAD+ + H2O <=> Xanthosine 5'-phosphate + NADH + H+ (R01130, EC 1.1.1.205). Catalysed by IMP dehydrogenase: Oant_3052.
Step 2: Xanthosine 5'-phosphate => GMP. ATP + Xanthosine 5'-phosphate + Ammonia <=> AMP + Diphosphate + GMP (R01230, EC 6.3.5.2). Catalysed by GMP synthase (glutamine-hydrolysing): Oant_3058. Alternatively: ATP + Xanthosine 5'-phosphate + L-Glutamine + H2O <=> AMP + Diphosphate + GMP + L-Glutamate (R01231, EC 6.3.5.2). Catalysed by GMP synthase (glutamine-hydrolysing): Oant_3058.
Step 3: GMP <=> GDP. ATP + GMP <=> ADP + GDP (R00332, EC 2.7.4.8). Catalysed by guanylate kinase: Oant_0576.
Step 4: GDP <=> GTP. ATP + GDP <=> ADP + GTP (R00330, EC 2.7.4.6). Catalysed by nucleoside-diphosphate kinase: Oant_2594.

[Adenine ribonucleotide biosynthesis, IMP => ADP,ATP (module M00049, complete in this genome)]
Step 1: IMP => N6-(1,2-Dicarboxyethyl)-AMP. GTP + IMP + L-Aspartate <=> GDP + Orthophosphate + N6-(1,2-Dicarboxyethyl)-AMP (R01135, EC 6.3.4.4). Catalysed by adenylosuccinate synthase: Oant_1231.
Step 2: N6-(1,2-Dicarboxyethyl)-AMP => AMP. N6-(1,2-Dicarboxyethyl)-AMP <=> Fumarate + AMP (R01083, EC 4.3.2.2). Catalysed by adenylosuccinate lyase: Oant_2377.
Step 3: AMP <=> ADP. ATP + AMP <=> 2 ADP (R00127, EC 2.7.4.3). Catalysed by adenylate kinase: Oant_1977.
Step 4: ADP <=> ATP. ATP + NDP <=> ADP + Nucleoside triphosphate (R00331, EC 2.7.4.6). Catalysed by nucleoside-diphosphate kinase: Oant_2594.

[Deoxyribonucleotide biosynthesis, ADP/GDP/CDP/UDP => dATP/dGTP/dCTP/dUTP (module M00053, complete in this genome)]
Step 1: ADP => dADP. dADP + Thioredoxin disulfide + H2O <=> Thioredoxin + ADP (R02017, EC 1.17.4.1). Catalysed by ribonucleoside-diphosphate reductase alpha chain: Oant_2131, Oant_2954; ribonucleoside-diphosphate reductase beta chain: Oant_2955.
Step 2: dADP <=> dATP. ATP + dADP <=> ADP + dATP (R01137, EC 2.7.4.6). Catalysed by nucleoside-diphosphate kinase: Oant_2594.
Step 3: New starting compound: GDP => dGDP. dGDP + Thioredoxin disulfide + H2O <=> GDP + Thioredoxin (R02019, EC 1.17.4.1). Catalysed by ribonucleoside-diphosphate reductase alpha chain: Oant_2131, Oant_2954; ribonucleoside-diphosphate reductase beta chain: Oant_2955.
Step 4: dGDP <=> dGTP. ATP + dGDP <=> ADP + dGTP (R01857, EC 2.7.4.6). Catalysed by nucleoside-diphosphate kinase: Oant_2594.
Step 5: New starting compound: CDP => dCDP. dCDP + Thioredoxin disulfide + H2O <=> Thioredoxin + CDP (R02024, EC 1.17.4.1). Catalysed by ribonucleoside-diphosphate reductase alpha chain: Oant_2131, Oant_2954; ribonucleoside-diphosphate reductase beta chain: Oant_2955.
Step 6: dCDP => dCTP. ATP + dCDP <=> ADP + dCTP (R02326, EC 2.7.4.6). Catalysed by nucleoside-diphosphate kinase: Oant_2594.
Step 7: New starting compound: UDP => dUDP. dUDP + Thioredoxin disulfide + H2O <=> Thioredoxin + UDP (R02018, EC 1.17.4.1). Catalysed by ribonucleoside-diphosphate reductase alpha chain: Oant_2131, Oant_2954; ribonucleoside-diphosphate reductase beta chain: Oant_2955.
Step 8: dUDP => dUTP. ATP + dUDP <=> ADP + dUTP (R02331, EC 2.7.4.6). Catalysed by nucleoside-diphosphate kinase: Oant_2594.

[Guanine ribonucleotide degradation, GMP => Urate (module M00959, complete in this genome)]
Step 1: GMP => Guanosine. GMP + H2O <=> Guanosine + Orthophosphate (R01227, EC 3.1.3.5). Catalysed by 5'/3'-nucleotidase: Oant_2341.
Step 2: Guanosine <=> Guanine. Guanosine + Orthophosphate <=> Guanine + alpha-D-Ribose 1-phosphate (R02147, EC 2.4.2.1). Catalysed by purine-nucleoside/S-methyl-5'-thioadenosine phosphorylase / adenosine deaminase: Oant_1637.
Step 3: Guanine => Xanthine. Guanine + H2O <=> Xanthine + Ammonia (R01676, EC 3.5.4.3). Catalysed by guanine deaminase: Oant_0456, Oant_1282.
Step 4: Xanthine => Urate. Reaction R02103 (Oant_0451, Oant_0452), as in step 7 of module M00958.

[Further reactions]
  5-Hydroxyisourate => 5-Hydroxy-2-oxo-4-ureido-2,5-dihydro-1H-imidazole-5-carboxylate. 5-Hydroxyisourate + H2O <=> 5-Hydroxy-2-oxo-4-ureido-2,5-dihydro-1H-imidazole-5-carboxylate (R06601, EC 3.5.2.17). Catalysed by 5-hydroxyisourate hydrolase: Oant_0450, Oant_0695.
  (S)-Allantoin <=> Allantoate. (S)-Allantoin + H2O <=> Allantoate (R02425, EC 3.5.2.5). Catalysed by allantoinase: Oant_0449.
  D-Ribose 5-phosphate => 5-Phospho-alpha-D-ribose 1-diphosphate. ATP + D-Ribose 5-phosphate <=> AMP + 5-Phospho-alpha-D-ribose 1-diphosphate (R01049, EC 2.7.6.1). Catalysed by ribose-phosphate pyrophosphokinase: Oant_1634.
  1-(5'-Phosphoribosyl)-5-amino-4-imidazolecarboxamide <=> 5-Amino-4-imidazolecarboxyamide. 1-(5'-Phosphoribosyl)-5-amino-4-imidazolecarboxamide + Diphosphate <=> 5-Amino-4-imidazolecarboxyamide + 5-Phospho-alpha-D-ribose 1-diphosphate (R04378, EC 2.4.2.7). Catalysed by adenine phosphoribosyltransferase: Oant_1626.
  AMP => Adenine. AMP + H2O <=> Adenine + D-Ribose 5-phosphate (R00182, EC 3.2.2.4). Catalysed by AMP nucleosidase: Oant_2656.
  Adenine => Hypoxanthine. Adenine + H2O <=> Hypoxanthine + Ammonia (R01244, EC 3.5.4.2). Catalysed by adenine deaminase: Oant_3735.
  Hypoxanthine => IMP. IMP + Diphosphate <=> Hypoxanthine + 5-Phospho-alpha-D-ribose 1-diphosphate (R01132, EC 2.4.2.8). Catalysed by hypoxanthine phosphoribosyltransferase: Oant_0995.
  dAMP <=> dADP. ATP + dAMP <=> ADP + dADP (R01547, EC 2.7.4.3). Catalysed by adenylate kinase: Oant_1977.
  dAMP <=> Deoxyadenosine. dAMP + H2O <=> Deoxyadenosine + Orthophosphate (R02088, EC 3.1.3.5, 3.1.3.89). Catalysed by 5'/3'-nucleotidase: Oant_2341; 5'-nucleotidase: Oant_2623.
  AMP <=> Adenine. AMP + Diphosphate <=> Adenine + 5-Phospho-alpha-D-ribose 1-diphosphate (R00190, EC 2.4.2.7). Catalysed by adenine phosphoribosyltransferase: Oant_1626.
  Adenosine <=> Adenine. Adenosine + Orthophosphate <=> Adenine + alpha-D-Ribose 1-phosphate (R01561, EC 2.4.2.1). Catalysed by purine-nucleoside/S-methyl-5'-thioadenosine phosphorylase / adenosine deaminase: Oant_1637.
  Xanthine => Xanthosine 5'-phosphate. Xanthosine 5'-phosphate + Diphosphate <=> Xanthine + 5-Phospho-alpha-D-ribose 1-diphosphate (R02142, EC 2.4.2.22, 2.4.2.8). Catalysed by hypoxanthine phosphoribosyltransferase: Oant_0995; xanthine phosphoribosyltransferase: Oant_2133.
  Xanthosine 5'-phosphate => Xanthosine. Xanthosine 5'-phosphate + H2O <=> Xanthosine + Orthophosphate (R02719, EC 3.1.3.5). Catalysed by 5'/3'-nucleotidase: Oant_2341.
  (S)-Allantoin <=> (R)(-)-Allantoin (R03925, EC 5.1.99.3). Catalysed by allantoin racemase: Oant_4419.
  (S)-Ureidoglycine => (S)-Ureidoglycolate. (S)-Ureidoglycine + H2O <=> (S)-Ureidoglycolate + Ammonia (R05554, EC 3.5.3.26). Catalysed by (S)-ureidoglycine aminohydrolase: Oant_0448.
  (S)-Ureidoglycolate <=> Urea + Glyoxylate. (S)-Ureidoglycolate <=> Glyoxylate + Urea (R00776, EC 4.3.2.3). Catalysed by ureidoglycolate lyase: Oant_0694.
  Urea => HCO3- + Ammonia. Urea + 2 H2O <=> HCO3- + 2 Ammonia (R13420, EC 3.5.1.5). Catalysed by urease subunit alpha: Oant_0335, Oant_2441; urease subunit beta: Oant_0334, Oant_2442; urease subunit gamma: Oant_0332, Oant_2443.
  Carbamoyl phosphate => HCO3- + Ammonia. ATP + Ammonia + HCO3- <=> ADP + Carbamoyl phosphate + H2O (R00150, EC 2.7.2.2). Catalysed by carbamate kinase: Oant_4648.
  ATP => AMP. ATP + H2O <=> AMP + Diphosphate (R00087, EC 3.6.1.9). Catalysed by nucleoside triphosphate diphosphatase: Oant_2150.
  Guanine => GMP. GMP + Diphosphate <=> Guanine + 5-Phospho-alpha-D-ribose 1-diphosphate (R01229, EC 2.4.2.22, 2.4.2.8). Catalysed by hypoxanthine phosphoribosyltransferase: Oant_0995; xanthine phosphoribosyltransferase: Oant_2133.
  dGTP => dGMP. dGTP + H2O <=> dGMP + Diphosphate (R01855, EC 3.6.1.-). Catalysed by XTP/dITP diphosphohydrolase: Oant_0184.
  dGMP <=> Deoxyguanosine. dGMP + H2O <=> Deoxyguanosine + Orthophosphate (R01968, EC 3.1.3.5, 3.1.3.89). Catalysed by 5'/3'-nucleotidase: Oant_2341; 5'-nucleotidase: Oant_2623.
  dGMP <=> dGDP. ATP + dGMP <=> ADP + dGDP (R02090, EC 2.7.4.8). Catalysed by guanylate kinase: Oant_0576.
  N6-Succino-2-amino-2'-deoxyadenylate => dZMP. N6-Succino-2-amino-2'-deoxyadenylate <=> dZMP + Fumarate (R12851, EC 4.3.2.2). Catalysed by adenylosuccinate lyase: Oant_2377.
  dZMP => dZDP. dZMP + ATP <=> dZDP + ADP (R12852, EC 2.7.4.8). Catalysed by guanylate kinase: Oant_0576.
  dZDP => dZTP. dZDP + ATP <=> dZTP + ADP (R12853, EC 2.7.4.6). Catalysed by nucleoside-diphosphate kinase: Oant_2594.
  dGTP => Deoxyguanosine. dGTP + H2O <=> Deoxyguanosine + Triphosphate (R01856, EC 3.1.5.1). Catalysed by dGTPase: Oant_2352.
  GTP => GMP. GTP + H2O <=> GMP + Diphosphate (R00426, EC 3.6.1.9). Catalysed by nucleoside triphosphate diphosphatase: Oant_2150.
  GTP => Guanosine 3'-diphosphate 5'-triphosphate. ATP + GTP <=> AMP + Guanosine 3'-diphosphate 5'-triphosphate (R00429, EC 2.7.6.5). Catalysed by GTP diphosphokinase / guanosine-3',5'-bis(diphosphate) 3'-diphosphatase: Oant_2636.
  Guanosine 3'-diphosphate 5'-triphosphate <=> Guanosine 3',5'-bis(diphosphate). Guanosine 3'-diphosphate 5'-triphosphate + H2O <=> Guanosine 3',5'-bis(diphosphate) + Orthophosphate (R03409, EC 3.6.1.11, 3.6.1.40). Catalysed by exopolyphosphatase / guanosine-5'-triphosphate,3'-diphosphate pyrophosphatase: Oant_2543, Oant_3811.
  Guanosine 3',5'-bis(diphosphate) <=> GDP. Guanosine 3',5'-bis(diphosphate) + H2O <=> GDP + Diphosphate (R00336, EC 3.1.7.2). Catalysed by GTP diphosphokinase / guanosine-3',5'-bis(diphosphate) 3'-diphosphatase: Oant_2636.
  IDP <=> ITP. ATP + IDP <=> ADP + ITP (R00722, EC 2.7.4.6). Catalysed by nucleoside-diphosphate kinase: Oant_2594.
  ITP => IMP. ITP + H2O <=> IMP + Diphosphate (R00720, EC 3.6.1.66). Catalysed by XTP/dITP diphosphohydrolase: Oant_0184; nucleoside triphosphate diphosphatase: Oant_2150.
  alpha-D-Ribose 1-phosphate <=> D-Ribose 5-phosphate (R01057, EC 5.4.2.2). Catalysed by phosphoglucomutase: Oant_0065.
  XTP => Xanthosine 5'-phosphate. XTP + H2O <=> Xanthosine 5'-phosphate + Diphosphate (R02720, EC 3.6.1.66). Catalysed by XTP/dITP diphosphohydrolase: Oant_0184.
  dIDP <=> dITP. ATP + dIDP <=> ADP + dITP (R03530, EC 2.7.4.6). Catalysed by nucleoside-diphosphate kinase: Oant_2594.
  dITP => 2'-Deoxyinosine 5'-phosphate. dITP + H2O <=> 2'-Deoxyinosine 5'-phosphate + Diphosphate (R03531, EC 3.6.1.66). Catalysed by XTP/dITP diphosphohydrolase: Oant_0184.
  2',3'-Cyclic AMP => 3'-AMP. 2',3'-Cyclic AMP + H2O <=> 3'-AMP (R03537, EC 3.1.4.16). Catalysed by 2',3'-cyclic-nucleotide 2'-phosphodiesterase: Oant_1195.
  3'-AMP => Adenosine. 3'-AMP + H2O <=> Adenosine + Orthophosphate (R01562, EC 3.1.3.6). Catalysed by 5'/3'-nucleotidase: Oant_2341.
  2',3'-Cyclic GMP => Guanosine 3'-phosphate. 2',3'-Cyclic GMP + H2O <=> Guanosine 3'-phosphate (R05135, EC 3.1.4.16). Catalysed by 2',3'-cyclic-nucleotide 2'-phosphodiesterase: Oant_1195.
  Guanosine 3'-phosphate => Guanosine. Guanosine 3'-phosphate + H2O <=> Guanosine + Orthophosphate (R02148, EC 3.1.3.6). Catalysed by 5'/3'-nucleotidase: Oant_2341.
  Sulfate => Adenylyl sulfate. ATP + Sulfate <=> Diphosphate + Adenylyl sulfate (R00529, EC 2.7.7.4). Catalysed by bifunctional enzyme CysN/CysC: Oant_0201; sulfate adenylyltransferase subunit 2: Oant_0200.
  Adenylyl sulfate => 3'-Phosphoadenylyl sulfate. ATP + Adenylyl sulfate <=> ADP + 3'-Phosphoadenylyl sulfate (R00509, EC 2.7.1.25). Catalysed by bifunctional enzyme CysN/CysC: Oant_0201.

[Modules complete in this genome]
  De novo purine biosynthesis, PRPP + glutamine => IMP (M00048)
  Adenine ribonucleotide biosynthesis, IMP => ADP,ATP (M00049)
  Guanine ribonucleotide biosynthesis, IMP => GDP,GTP (M00050)
  Deoxyribonucleotide biosynthesis, ADP/GDP/CDP/UDP => dATP/dGTP/dCTP/dUTP (M00053)
  PRPP biosynthesis, ribose-5P => PRPP (M00005)
  Guanine ribonucleotide degradation, GMP => Urate (M00959)
  Adenine ribonucleotide degradation, AMP => Urate (M00958)
